SRR9222150.asm1 (Gibbons-Lab/2021_microbiome_course_data): Secondary transporters
Organism: an organism or community that the file does not name
6 reactions and 5 genes.
The model file names no subsystems; reactions are grouped by the subsystem or pathway that their identifiers have in BiGG, VMH, KEGG or MetaCyc, so a group may be only a fragment of its pathway.

1. ABG4t2
   4-aminobenzoate-glutamate [extracellular space] + H+ [extracellular space] -> 4-aminobenzoate-glutamate [cytosol] + H+ [cytosol]
   Genes: k141_250_41

2. CAt6
   Calcium [cytosol] + Sodium [extracellular space] <-> Calcium [extracellular space] + Sodium [cytosol]
   Genes: k141_109_95

3. GALt2_3
   Beta D-Galactose [extracellular space] + H+ [extracellular space] -> Beta D-Galactose [cytosol] + H+ [cytosol]

4. NAt6
   H+ [extracellular space] + Sodium [extracellular space] -> H+ [cytosol] + Sodium [cytosol]
   Genes: k141_230_21

5. D sorbitol transport in via proton symport (SBTt2)
   H+ [extracellular space] + D-Sorbitol [extracellular space] -> H+ [cytosol] + D-Sorbitol [cytosol]
   Genes: k141_70_72

6. Major Facilitator(MFS) TCDB:2.A.1.14.6 (r2136)
   Sodium [extracellular space] + Phosphate [extracellular space] -> Sodium [cytosol] + Phosphate [cytosol]
   Genes: k141_66_44

Genes: k141_250_41, k141_109_95, k141_230_21, k141_70_72, k141_66_44